Path2Models BMID000000140545: Xylene degradation
Organism: Haloferax volcanii (strain ATCC 29605 / DSM 3757 / JCM 8879 / NBRC 14742 / NCIMB 2012 / VKM B-1768 / DS2)
1 reaction and 3 genes.
The model assigns no subsystems; reactions are grouped by the KEGG pathway of their KEGG reaction, so a group may be only a fragment of its pathway. Arrows are two-way because the pipeline did not curate directions.

- H(+) + NADH(2-) + acetyl-CoA(4-) <-> CoA + acetaldehyde + NAD(+) in the intracellular. acetaldehyde:NAD+ oxidoreductase (CoA-acetylating) (EC 1.2.1.10), encoded by MetaCyc_GCOK_3757_MONOMER or MetaCyc_GCOK_4026_MONOMER or MetaCyc_GCOK_3534_MONOMER.